One subsystem of Burkholderia.gladioli_4_model (LanCong07/maize), a genome-scale metabolic model of Burkholderia gladioli: 3 reactions and 2 genes.
The model file names no subsystems; reactions are grouped by the subsystem or pathway that their identifiers have in BiGG, VMH, KEGG or MetaCyc, so a group may be only a fragment of its pathway.

1. L-aminoadipate-semialdehyde dehydrogenase (NADH), EC 1.2.1.31
   L 2 Aminoadipate 6 semialdehyde + H2O + NAD+ => L 2 Aminoadipate + 2 H+ + NADH  (cytosol)
   Genes: bin2_fa_40

2. 2 aminoadipate transaminase, EC 2.6.1.39
   2 Oxoadipate + L-Glutamate <=> L 2 Aminoadipate + 2-Oxoglutarate  (cytosol)

3. Glutaryl CoAdihydrolipoamide S succinyltransferase, EC 2.3.1.61
   S-Glutaryldihydrolipoamide + CoA <=> Dihydrolipoamide + Glutaryl-CoA mitochondria  (cytosol)
   Genes: bin2_fa_54

Subsystem: Lysine metabolism